Gut microbiome atlas model msp_0481: Inositol phosphate metabolism
Organism: Ruminococcus sp. CAG:579 (metagenomic species pangenome msp_0481)
3 reactions.
The model file names no subsystems; reactions are grouped by the subsystem or pathway that their identifiers have in BiGG, VMH, KEGG or MetaCyc, so a group may be only a fragment of its pathway.

1. myo-Inositol 1-phosphate phosphahydrolase (rxn00881), EC 3.1.3.25
   H2O + Inositol 1-phosphate -> Phosphate + H+ + L-Inositol  (cytosol)

2. myo-Inositol 4-phosphate phosphahydrolase (rxn00882), EC 3.1.3.25
   H2O + Inositol 4-phosphate -> Phosphate + H+ + L-Inositol  (cytosol)

3. ATP:5-dehydro-2-deoxy-D-gluconate 6-phosphotransferase (rxn03023), EC 2.7.1.92
   ATP + 5-Dehydro-2-deoxy-D-gluconate -> ADP + DKHP  (cytosol)